GCF_000203855.3_ASM20385v3_genomic (zimmmermann-kogadeeva-group/GEMsembler): (S)-lactate fermentation to propanoate, acetate and hydrogen
Organism: an organism or community that the file does not name
14 reactions and 18 genes.

1. ATP:acetate phosphotransferase, EC 2.7.2.1
   ATP + Acetate ⇌ ADP + Acetylphosphate  (cytosol)
   Genes: NC_004567.2_2031133_2029955 or NC_004567.2_286483_287667 or NC_004567.2_193763_194944
   KEGG R00315; MetaNetX MNXR95269

2. acetyl-CoA:phosphate acetyltransferase, EC 2.3.1.8
   Phosphate + Acetyl-CoA ⇌ CoA + Acetylphosphate  (cytosol)
   Genes: NC_004567.2_748194_749162
   KEGG R00230; MetaNetX MNXR103319

3. (S)-Lactate:NAD+ oxidoreductase, EC 1.1.1.27
   NAD + L-Lactate ⇌ H+ + Pyruvate + NADH  (cytosol)
   Genes: NC_004567.2_486429_485476 or NC_004567.2_999610_1000479
   KEGG R00703; MetaNetX MNXR101040

4. Acetyl-CoA:formate C-acetyltransferase, EC 2.3.1.54
   Pyruvate + CoA → Acetyl-CoA + Formate  (cytosol)
   Genes: NC_004567.2_2949091_2951313
   KEGG R00212; MetaNetX MNXR102514

5. Pyruvate:carbon-dioxide ligase (ADP-forming), EC 6.4.1.1
   Pyruvate + ATP + H2CO3 → Phosphate + H+ + ADP + Oxaloacetate  (cytosol)
   Genes: NC_004567.2_1930973_1927554
   KEGG R00344; MetaNetX MNXR102391

6. (S)-malate hydro-lyase (fumarate-forming), EC 4.2.1.2
   L-Malate ⇌ H2O + Fumarate  (cytosol)
   Genes: NC_004567.2_1009362_1010720 or NC_004567.2_2525216_2523858
   KEGG R01082; MetaNetX MNXR99705

7. fumarate reductase, EC 1.3.5.1
   Fumarate + Menaquinol 8 → Succinate + Menaquinone 8  (cytosol)
   Genes: NC_004567.2_3105707_3103419 or NC_004567.2_883954_885786 or NC_004567.2_54605_52809 or NC_004567.2_2432448_2431843 or NC_004567.2_2431825_2430719 or NC_004567.2_2890976_2890428 or NC_004567.2_1304252_1304854 or NC_004567.2_1305712_1307262

8. fumarate reductase complex (i.e. FRD, involved in anaerobic respiration, repressed in aerobic respiration), EC 1.3.5.1
   Succinate + Ubiquinone-8 → Fumarate + Ubiquinol-8  (cytosol)
   Genes: NC_004567.2_1305712_1307262

9. fumarate reductase, EC 1.3.5.1
   Fumarate + 2-Demethylmenaquinol 8 → Succinate + 2-Demethylmenaquinone 8  (cytosol)
   Genes: NC_004567.2_3105707_3103419 or NC_004567.2_883954_885786 or NC_004567.2_54605_52809 or NC_004567.2_2432448_2431843 or NC_004567.2_2431825_2430719 or NC_004567.2_2890976_2890428 or NC_004567.2_1304252_1304854 or NC_004567.2_1305712_1307262

10. Succinic dehydrogenase, EC 1.3.5.1
   Succinate + Ubiquinone-6 → Fumarate + Ubiquinol-6  (cytosol)
   Genes: NC_004567.2_1305712_1307262

11. succinate dehydrogenase (menaquinol 7:0 proton), EC 1.3.5.1
   Fumarate [cytosol] + mql7 [extracellular space] ⇌ Succinate [cytosol] + Menaquinone 7 [extracellular space]
   Genes: NC_004567.2_3105707_3103419 or NC_004567.2_883954_885786 or NC_004567.2_54605_52809 or NC_004567.2_2432448_2431843 or NC_004567.2_2431825_2430719 or NC_004567.2_2890976_2890428 or NC_004567.2_1304252_1304854 or NC_004567.2_1305712_1307262

12. succinate dehydrogenase (methylmenaquinol 7: 0proton), EC 1.3.5.1
   Fumarate [cytosol] + methymenaquinol 7 [extracellular space] → Succinate [cytosol] + methylmenaquinone 7 [extracellular space]
   Genes: NC_004567.2_3105707_3103419 or NC_004567.2_883954_885786 or NC_004567.2_54605_52809 or NC_004567.2_2432448_2431843 or NC_004567.2_2431825_2430719 or NC_004567.2_2890976_2890428 or NC_004567.2_1304252_1304854 or NC_004567.2_1305712_1307262

13. 3-Mercaptolactate:NAD+ oxidoreductase, EC 1.1.1.27
   NAD + 3-Mercaptolactate ⇌ H+ + NADH + Mercaptopyruvate  (cytosol)
   Genes: NC_004567.2_486429_485476 or NC_004567.2_999610_1000479
   KEGG R03104; MetaNetX MNXR107949

14. propanoyl-CoA:formate C-propanoyltransferase, EC 2.3.1.54
   CoA + 2-Oxobutyrate → Formate + Propionyl-CoA  (cytosol)
   Genes: NC_004567.2_2949091_2951313
   KEGG R06987; MetaNetX MNXR102135